One subsystem of 1350_or_mb1_mdr_rdr_dp_mb2_lib_bz_fix (JorgeAEP/JorgeEspejel_MasterThesis), a genome-scale metabolic model of an organism or community that the file does not name: 4 reactions and 1 gene.
The model file names no subsystems; reactions are grouped by the subsystem or pathway that their identifiers have in BiGG, VMH, KEGG or MetaCyc, so a group may be only a fragment of its pathway.

reaction | equation | compartment | EC | gene rule | PMID
UDP-N-acetylmuramoyl-L-alanyl-D-glutamyl-L-lysine synthetase (gamma-glutamate) | L-Lysine + ATP + UDP-N-acetylmuramoyl-L-alanyl-D-glutamate => ADP + Phosphate + UDP-N-acetylmuramoyl-L-alanyl-gamma-D-glutamyl-L-lysine + H+ | cytosol | 6.3.2.7 | - | -
UDP-N-acetylmuramoyl-L-alanyl-D-glutamyl-L-lysyl-D-alanyl-D-alanine synthetase (gamma-glutamate) | D-Alanyl-D-alanine + ATP + UDP-N-acetylmuramoyl-L-alanyl-gamma-D-glutamyl-L-lysine => ADP + Phosphate + H+ + UDP-N-acetylmuramoyl-L-alanyl-gamma-D-glutamyl-L-lysyl-D-alanyl-D-alanine | cytosol | 6.3.2.10 | - | -
Phospho-N-acetylmuramoyl-pentapeptide-transferase (gamma-glutamate) | Undecaprenyl phosphate + UDP-N-acetylmuramoyl-L-alanyl-gamma-D-glutamyl-L-lysyl-D-alanyl-D-alanine => UMP + Undecaprenyl-diphospho-N-acetylmuramoyl-L-alanyl-gamma-D-glutamyl-L-lysyl-D-alanyl-D-alanine | cytosol | 2.7.8.13 | - | -
UDP-N-acetylglucosamine-N-acetylmuramyl-(pentapeptide)pyrophosphoryl-undecaprenol N-acetylglucosamine transferase | Undecaprenyl-diphospho-N-acetylmuramoyl-L-alanyl-gamma-D-glutamyl-L-lysyl-D-alanyl-D-alanine + UDP-N-acetyl-D-glucosamine => H+ + Undecaprenyl-diphospho-N-acetylmuramoyl-(N-acetylglucosamine)-L-alanyl-gamma-D-glutamyl-L-lysyl-D-alanyl-D-alanine + UDP | cytosol | 2.4.1.227 | PHODBB_00072 | -

Subsystem: Peptidoglycan Metabolism